One subsystem of B22L (wtscott31/megasphaera-mjr8396c-gem), a genome-scale metabolic model of an organism or community that the file does not name: 3 reactions and 6 genes.

1. ATP phosphohydrolase (protein-secreting), EC 7.1.2.2
   H2O + ATP -> Phosphate + H+ + ADP  (cytosol)
   Genes: NZ_CP007443_1_1615 or NZ_CP007443_1_1713

2. xenobiotic-transporting ATPase, EC 7.6.2.2
   H2O [cytosol] + ATP [cytosol] + Puromycin [cytosol] -> Phosphate [cytosol] + H+ [cytosol] + ADP [cytosol] + Puromycin [extracellular space]
   Genes: NZ_CP007443_1_105 or NZ_CP007443_1_1352 or NZ_CP007443_1_1494 or NZ_CP007443_1_1495

3. Clavulanate-exporting ATPase, EC 7.6.2.2
   H2O [cytosol] + ATP [cytosol] + Clavulanate [cytosol] -> Phosphate [cytosol] + H+ [cytosol] + ADP [cytosol] + Clavulanate [extracellular space]
   Genes: NZ_CP007443_1_105 or NZ_CP007443_1_1352 or NZ_CP007443_1_1494 or NZ_CP007443_1_1495

Genes: NZ_CP007443_1_1615, NZ_CP007443_1_1713, NZ_CP007443_1_105, NZ_CP007443_1_1352, NZ_CP007443_1_1494, NZ_CP007443_1_1495

Subsystem: oleandomycin activation/inactivation